Murein Biosynthesis in Prevotella buccalis ATCC 35310
Subsystem of EMBL GEMs Prevotella buccalis ATCC 35310, a genome-scale metabolic model of Prevotella buccalis ATCC 35310. It holds 12 reactions and 7 genes.
The model file names no subsystems; reactions are grouped by the subsystem or pathway that their identifiers have in BiGG, VMH, KEGG or MetaCyc, so a group may be only a fragment of its pathway.

- N-Acetyl-D-mannosamine + H2O + Phosphoenolpyruvate -> N-Acetylneuraminate + Phosphate in the cytosol. N-Acetylneuraminate pyruvate-lyase (EC 2.5.1.56), no gene assigned.
- H2O + Two linked disacharide pentapeptide and tripeptide murein units (uncrosslinked, middle of chain) -> D-Alanine + Two linked disacharide tetrapeptide and tripeptide murein units (uncrosslinked, middle of chain) in the periplasm. Murein D,D-carboxypeptidase (murein5p3p) (periplasm) (EC 3.4.16.4), encoded by WP_004349687.1 or WP_004350128.1.
- 2 Undecaprenyl-diphospho-N-acetylmuramoyl-(N-acetylglucosamine)-L-ala-D-glu-meso-2,6-diaminopimeloyl-D-ala-D-ala [cytosol] -> 2 H+ [cytosol] + 2 Undecaprenyl diphosphate [cytosol] + Two linked disacharide pentapeptide murein units (uncrosslinked, middle of chain) [periplasm]. Murein polymerizing transglycosylase, encoded by WP_004348912.1 or WP_040562030.1 or WP_040562566.1.
- Two linked disacharide pentapeptide murein units (uncrosslinked, middle of chain) -> D-Alanine + Two disacharide linked murein units, pentapeptide crosslinked tetrapeptide (A2pm->D-ala) (middle of chain) in the periplasm. Murein crosslinking transpeptidase 1A:(A2pm->D-ala) (periplasm), encoded by WP_004348912.1 or WP_004350752.1.
- H2O + Two disacharide linked murein units, pentapeptide crosslinked tetrapeptide (A2pm->D-ala) (middle of chain) -> D-Alanine + Two disacharide linked murein units, tetrapeptide corsslinked tetrapeptide (A2pm->D-ala) (middle of chain) in the periplasm. Murein D,D-carboxypeptidase (murein5px4p) (periplasm) (EC 3.4.16.4), encoded by WP_004349687.1 or WP_004350128.1.
- Two linked disacharide pentapeptide murein units (uncrosslinked, middle of chain) -> D-Alanyl-D-alanine + Two disacharide linked murein units, pentapeptide corsslinked tripeptide (A2pm->A2pm) (middle of chain) in the periplasm. Murein crosslinking transpeptidase 1B:(A2pm->A2pm) (periplasm), encoded by WP_004348912.1 or WP_004350752.1.
- H2O + Two disacharide linked murein units, pentapeptide corsslinked tripeptide (A2pm->A2pm) (middle of chain) -> D-Alanyl-D-alanine + Two disacharide linked murein units, tripeptide crosslinked tripeptide (A2pm->A2pm) (middle of chain) in the periplasm. Murein L,D-carboxypeptidase (murein5px3p) (periplasm) (EC 3.4.17.13), no gene assigned.
- H2O + Two linked disacharide pentapeptide murein units (uncrosslinked, middle of chain) -> D-Alanine + Two linked disacharide pentapeptide and tetrapeptide murein units (uncrosslinked, middle of chain) in the periplasm. Murein D,D-carboxypeptidase (murein5p5p) (periplasm) (EC 3.4.16.4), encoded by WP_004349687.1 or WP_004350128.1.
- H2O + Two linked disacharide pentapeptide and tetrapeptide murein units (uncrosslinked, middle of chain) -> D-Alanine + Two linked disacharide tetrapeptide murein units (uncrosslinked, middle of chain) in the periplasm. Murein D,D-carboxypeptidase (murein5p4p) (periplasm) (EC 3.4.16.4), encoded by WP_004349687.1 or WP_004350128.1.
- Undecaprenyl-diphospho-N-acetylmuramoyl-(N-acetylglucosamine)-L-ala-D-glu-meso-2,6-diaminopimeloyl-D-ala-D-ala [cytosol] + Two linked disacharide pentapeptide murein units (uncrosslinked, middle of chain) [periplasm] -> H+ [cytosol] + Undecaprenyl diphosphate [cytosol] + Three linked disacharide pentapeptide murein units (uncrosslinked, middle of chain) [periplasm]. Murein polymerizing transglycosylase 2 (three linked units), encoded by WP_004348860.1 or WP_004348912.1.
- Three linked disacharide pentapeptide murein units (uncrosslinked, middle of chain) -> 2 D-Alanine + Three disacharide linked murein units (pentapeptide crosslinked tetrapeptide (A2pm->D-ala) tetrapeptide corsslinked tetrapeptide (A2pm->D-ala)) (middle of chain) in the periplasm. Murein crosslinking transpeptidase 1A:(A2pm->D-ala) (periplasm), encoded by WP_004348912.1 or WP_004350752.1.
- H2O + Three disacharide linked murein units (pentapeptide crosslinked tetrapeptide (A2pm->D-ala) tetrapeptide corsslinked tetrapeptide (A2pm->D-ala)) (middle of chain) -> D-Alanine + Three disacharide linked murein units (tetrapeptide crosslinked tetrapeptide (A2pm->D-ala) & tetrapeptide corsslinked tetrapeptide (A2pm->D-ala)) (middle of chain) in the periplasm. Murein D,D-carboxypeptidase (murein5px4px4p) (periplasm) (EC 3.4.16.4), encoded by WP_004349687.1 or WP_004350128.1.

Genes: WP_004348912.1, WP_004350752.1, WP_004349687.1, WP_004350128.1, WP_040562030.1, WP_040562566.1, WP_004348860.1